One subsystem of SRR9220405.asm1 (Gibbons-Lab/2021_microbiome_course_data), a genome-scale metabolic model of an organism or community that the file does not name: 401 reactions and 327 genes (part 1 of 3).
The model file names no subsystems; reactions are grouped by the subsystem or pathway that their identifiers have in BiGG, VMH, KEGG or MetaCyc, so a group may be only a fragment of its pathway.

1. 1,2 diacylglycerol transport via flipping (periplasm to cytoplasm, n-C14:0)
   1,2-Diacyl-sn-glycerol (ditetradecanoyl, n-C14:0) [periplasm] -> 1,2-Diacyl-sn-glycerol (ditetradecanoyl, n-C14:0) [cytosol]

2. 1,2 diacylglycerol transport via flipping (periplasm to cytoplasm, n-C16:0)
   1,2-Diacyl-sn-glycerol (dihexadecanoyl, n-C16:0) [periplasm] -> 1,2-Diacyl-sn-glycerol (dihexadecanoyl, n-C16:0) [cytosol]

3. 1,2 diacylglycerol transport via flipping (periplasm to cytoplasm, n-C18:0)
   1,2-Diacyl-sn-glycerol (dioctadecanoyl, n-C18:0) [periplasm] -> 1,2-Diacyl-sn-glycerol (dioctadecanoyl, n-C18:0) [cytosol]

4. 1,2 diacylglycerol transport via flipping (periplasm to cytoplasm, n-C18:1)
   1,2-Diacyl-sn-glycerol (dioctadec-11-enoyl, n-C18:1) [periplasm] -> 1,2-Diacyl-sn-glycerol (dioctadec-11-enoyl, n-C18:1) [cytosol]

5. (R)-Propane-1,2-diol facilitated transport (periplasm)
   (R)-Propane-1,2-diol [periplasm] <-> (R)-Propane-1,2-diol [cytosol]
   Genes: k141_121_94

6. (S)-Propane-1,2-diol facilitated transport (periplasm)
   (S)-Propane-1,2-diol [periplasm] <-> (S)-Propane-1,2-diol [cytosol]
   Genes: k141_121_94

7. 1,4-alpha-D-glucan transport via ABC system (periplasm)
   1,4-alpha-D-glucan [periplasm] + ATP [cytosol] + H2O [cytosol] -> 1,4-alpha-D-glucan [cytosol] + ADP [cytosol] + H+ [cytosol] + Phosphate [cytosol]
   Genes: k141_59_27 and k141_59_28 and k141_59_29 and k141_59_30

8. 2,3-diaminopropionate transport in via proton symport
   2,3-diaminopropionate [periplasm] + H+ [periplasm] -> 2,3-diaminopropionate [cytosol] + H+ [cytosol]

9. 2 5 diketo D gluconate transport via proton symport  reversible  periplasm
   2,5-diketo-D-gluconate [periplasm] + H+ [periplasm] -> 2,5-diketo-D-gluconate [cytosol] + H+ [cytosol]

10. 2-Acyl-sn-glycero-3-phosphatidate (n-C12:0) transporter via facilitated diffusion (periplasm)
   2-dodecanoyl-sn-glycerol 3-phosphate [periplasm] -> 2-dodecanoyl-sn-glycerol 3-phosphate [cytosol]
   Genes: k141_126_165

11. 2-Acyl-sn-glycero-3-phosphatidate (n-C14:1) transporter via facilitated diffusion (periplasm)
   2-tetradec-7-enoyl-sn-glycerol 3-phosphate [periplasm] -> 2-tetradec-7-enoyl-sn-glycerol 3-phosphate [cytosol]
   Genes: k141_126_165

12. 2-Acyl-sn-glycero-3-phosphatidate (n-C16:1) transporter via facilitated diffusion (periplasm)
   2-hexadec-9-enoyl-sn-glycerol 3-phosphate [periplasm] -> 2-hexadec-9-enoyl-sn-glycerol 3-phosphate [cytosol]
   Genes: k141_126_165

13. 2-Acyl-sn-glycero-3-phosphoethanolamine (n-C12:0) transporter via facilitated diffusion (periplasm)
   2-Acyl-sn-glycero-3-phosphoethanolamine (n-C12:0) [periplasm] -> 2-Acyl-sn-glycero-3-phosphoethanolamine (n-C12:0) [cytosol]
   Genes: k141_126_165

14. 2-Acyl-sn-glycero-3-phosphoethanolamine (n-C14:0) transporter via facilitated diffusion (periplasm)
   2-Acyl-sn-glycero-3-phosphoethanolamine (n-C14:0) [periplasm] -> 2-Acyl-sn-glycero-3-phosphoethanolamine (n-C14:0) [cytosol]
   Genes: k141_126_165

15. 2-Acyl-sn-glycero-3-phosphoethanolamine (n-C14:1) transporter via facilitated diffusion (periplasm)
   2-Acyl-sn-glycero-3-phosphoethanolamine (n-C14:1) [periplasm] -> 2-Acyl-sn-glycero-3-phosphoethanolamine (n-C14:1) [cytosol]
   Genes: k141_126_165

16. 2-Acyl-sn-glycero-3-phosphoethanolamine (n-C16:0) transporter via facilitated diffusion (periplasm)
   2-Acyl-sn-glycero-3-phosphoethanolamine (n-C16:0) [periplasm] -> 2-Acyl-sn-glycero-3-phosphoethanolamine (n-C16:0) [cytosol]
   Genes: k141_126_165

17. 2-Acyl-sn-glycero-3-phosphoethanolamine (n-C16:1) transporter via facilitated diffusion (periplasm)
   2-Acyl-sn-glycero-3-phosphoethanolamine (n-C16:1) [periplasm] -> 2-Acyl-sn-glycero-3-phosphoethanolamine (n-C16:1) [cytosol]
   Genes: k141_126_165

18. 2-Acyl-sn-glycero-3-phosphoethanolamine (n-C18:0) transporter via facilitated diffusion (periplasm)
   2-Acyl-sn-glycero-3-phosphoethanolamine (n-C18:0) [periplasm] -> 2-Acyl-sn-glycero-3-phosphoethanolamine (n-C18:0) [cytosol]
   Genes: k141_126_165

19. 2-Acyl-sn-glycero-3-phosphoethanolamine (n-C18:1) transporter via facilitated diffusion (periplasm)
   2-Acyl-sn-glycero-3-phosphoethanolamine (n-C18:1) [periplasm] -> 2-Acyl-sn-glycero-3-phosphoethanolamine (n-C18:1) [cytosol]
   Genes: k141_126_165

20. 2-Acyl-sn-glycero-3-phosphoglycerol (n-C12:0) transporter via facilitated diffusion (periplasm)
   2-Acyl-sn-glycero-3-phosphoglycerol (n-C12:0) [periplasm] -> 2-Acyl-sn-glycero-3-phosphoglycerol (n-C12:0) [cytosol]
   Genes: k141_126_165

21. 2-Acyl-sn-glycero-3-phosphoglycerol (n-C14:0) transporter via facilitated diffusion (periplasm)
   2-Acyl-sn-glycero-3-phosphoglycerol (n-C14:0) [periplasm] -> 2-Acyl-sn-glycero-3-phosphoglycerol (n-C14:0) [cytosol]
   Genes: k141_126_165

22. 2-Acyl-sn-glycero-3-phosphoglycerol (n-C14:1) transporter via facilitated diffusion (periplasm)
   2-Acyl-sn-glycero-3-phosphoglycerol (n-C14:1) [periplasm] -> 2-Acyl-sn-glycero-3-phosphoglycerol (n-C14:1) [cytosol]
   Genes: k141_126_165

23. 2-Acyl-sn-glycero-3-phosphoglycerol (n-C16:0) transporter via facilitated diffusion (periplasm)
   2-Acyl-sn-glycero-3-phosphoglycerol (n-C16:0) [periplasm] -> 2-Acyl-sn-glycero-3-phosphoglycerol (n-C16:0) [cytosol]
   Genes: k141_126_165

24. 2-Acyl-sn-glycero-3-phosphoglycerol (n-C16:1) transporter via facilitated diffusion (periplasm)
   2-Acyl-sn-glycero-3-phosphoglycerol (n-C16:1) [periplasm] -> 2-Acyl-sn-glycero-3-phosphoglycerol (n-C16:1) [cytosol]
   Genes: k141_126_165

25. 2-Acyl-sn-glycero-3-phosphoglycerol (n-C18:0) transporter via facilitated diffusion (periplasm)
   2-Acyl-sn-glycero-3-phosphoglycerol (n-C18:0) [periplasm] -> 2-Acyl-sn-glycero-3-phosphoglycerol (n-C18:0) [cytosol]
   Genes: k141_126_165

26. 2-Acyl-sn-glycero-3-phosphoglycerol (n-C18:1) transporter via facilitated diffusion (periplasm)
   2-Acyl-sn-glycero-3-phosphoglycerol (n-C18:1) [periplasm] -> 2-Acyl-sn-glycero-3-phosphoglycerol (n-C18:1) [cytosol]
   Genes: k141_126_165

27. 2 ketogluconate transporter
   2-Dehydro-D-gluconate [periplasm] + H+ [periplasm] -> 2-Dehydro-D-gluconate [cytosol] + H+ [cytosol]
   Genes: k141_95_27

28. D Glycerate 2 phosphate phosphate antiporter periplasm
   D-Glycerate 2-phosphate [periplasm] + Phosphate [cytosol] -> D-Glycerate 2-phosphate [cytosol] + Phosphate [periplasm]
   Genes: k141_176_175

29. H+/Isovalerate symport (periplasm)
   3-Methylbutanoic acid [periplasm] + H+ [periplasm] -> 3-Methylbutanoic acid [cytosol] + H+ [cytosol]
   Genes: k141_59_62

30. Na+/Isovalerate symport (periplasm)
   3-Methylbutanoic acid [periplasm] + Sodium [periplasm] -> 3-Methylbutanoic acid [cytosol] + Sodium [cytosol]
   Genes: k141_59_62

31. 3OXOADPt LPAREN pp RPAREN
   3-Oxoadipate [periplasm] + H+ [periplasm] -> 3-Oxoadipate [cytosol] + H+ [cytosol]
   Genes: k141_31_1

32. 3 Phospho D glycerate phosphate antiporter periplasm
   3-Phospho-D-glycerate [periplasm] + Phosphate [cytosol] -> 3-Phospho-D-glycerate [cytosol] + Phosphate [periplasm]
   Genes: k141_176_175

33. P-aminobenzoyl glutamate:H+ symporter
   4-aminobenzoyl-glutamate [periplasm] + H+ [periplasm] -> 4-aminobenzoyl-glutamate [cytosol] + H+ [cytosol]
   Genes: k141_18_74

34. 4 hydroxyphenylacetate transport in via proton symport periplasm
   4-Hydroxyphenylacetate [periplasm] + H+ [periplasm] -> 4-Hydroxyphenylacetate [cytosol] + H+ [cytosol]
   Genes: k141_71_32

35. 4 hydroxyphenylacetate transport in via proton symport periplasm
   4 Hydroxyphenylacetic acid C8H8O3 [periplasm] + H+ [periplasm] -> 4 Hydroxyphenylacetic acid C8H8O3 [cytosol] + H+ [cytosol]
   Genes: k141_71_32

36. 4-hydroxy-L-threonine transport
   4-Hydroxy-L-threonine [periplasm] + H+ [periplasm] -> 4-Hydroxy-L-threonine [cytosol] + H+ [cytosol]
   Genes: k141_184_103

37. 5-Dehydro-D-gluconate transport via proton symport, reversible (periplasm)
   5-Dehydro-D-gluconate [periplasm] + H+ [periplasm] -> 5-Dehydro-D-gluconate [cytosol] + H+ [cytosol]
   Genes: k141_30_9

38. 5-Methylthio-D-ribose transport via proton symport (periplasm)
   5-Methylthio-D-ribose [periplasm] + H+ [periplasm] -> 5-Methylthio-D-ribose [cytosol] + H+ [cytosol]

39. Acetoacetate transport via proton symport  (periplasm)
   Acetoacetate [periplasm] + H+ [periplasm] -> Acetoacetate [cytosol] + H+ [cytosol]
   Genes: k141_176_156

40. Acetaldehyde reversible transport (periplasm)
   Acetaldehyde [periplasm] <-> Acetaldehyde [cytosol]
   Genes: none (spontaneous)

41. N-acetylneuraminate proton symport (periplasm)
   N-Acetylneuraminate [periplasm] + H+ [periplasm] -> N-Acetylneuraminate [cytosol] + H+ [cytosol]
   Genes: k141_184_201

42. Citrate transport via sodium symport  periplasm
   Cis-Aconitate [periplasm] + Sodium [periplasm] -> Cis-Aconitate [cytosol] + Sodium [cytosol]

43. O-Acetyl-L-serine export via facilitated transport
   O-Acetyl-L-serine [cytosol] -> O-Acetyl-L-serine [periplasm]
   Genes: k141_122_14 or k141_31_10

44. Acetate reversible transport via proton symport (periplasm)
   Acetate [periplasm] + H+ [periplasm] -> Acetate [cytosol] + H+ [cytosol]
   Genes: k141_138_38 or k141_59_62

45. Na+/Acetate symport (periplasm)
   Acetate [periplasm] + Sodium [periplasm] -> Acetate [cytosol] + Sodium [cytosol]
   Genes: k141_59_62

46. Acetate transport in via proton symport
   Acetate [periplasm] + 2 H+ [periplasm] -> Acetate [cytosol] + 2 H+ [cytosol]
   Genes: k141_36_8

47. Adenine transport via proton symport (reversible) (periplasm)
   Adenine [periplasm] + H+ [periplasm] -> Adenine [cytosol] + H+ [cytosol]
   Genes: k141_105_3 or k141_12_17 or k141_95_49

48. Adenosine transport in via proton symport (periplasm)
   Adenosine [periplasm] + H+ [periplasm] -> Adenosine [cytosol] + H+ [cytosol]
   Genes: k141_126_11 or k141_14_5

49. AEP transport via ABC system periplasm
   2-Aminoethylphosphonate [periplasm] + ATP [cytosol] + H2O [cytosol] -> 2-Aminoethylphosphonate [cytosol] + ADP [cytosol] + H+ [cytosol] + Phosphate [cytosol]
   Genes: k141_110_78 or (k141_138_93 and k141_181_58) or (k141_59_94 and k141_59_95 and k141_59_96)

50. Aminoimidazole riboside facilitated transport periplasm
   Aminoimidazole-riboside [periplasm] <-> Aminoimidazole-riboside [cytosol]

51. 2-oxoglutarate reversible transport via symport (periplasm)
   2-Oxoglutarate [periplasm] + H+ [periplasm] -> 2-Oxoglutarate [cytosol] + H+ [cytosol]
   Genes: k141_31_1

52. D-alanyl-D-alanine (DalaDala) transport via ABC system (periplasm)
   D-Alanyl-D-alanine [periplasm] + ATP [cytosol] + H2O [cytosol] -> ADP [cytosol] + D-Alanyl-D-alanine [cytosol] + H+ [cytosol] + Phosphate [cytosol]
   Genes: (k141_33_10 and k141_33_11 and k141_33_7 and k141_33_9) or (k141_33_10 and k141_33_11 and k141_33_7 and k141_33_8 and k141_33_9) or (k141_36_24 and k141_36_25 and k141_36_26 and k141_36_27 and k141_36_28)

53. Allantoin transport in via proton symport (periplasm)
   Allantoin [periplasm] + H+ [periplasm] -> Allantoin [cytosol] + H+ [cytosol]
   Genes: k141_28_2

54. D-allose transport via ABC system (periplasm)
   D-Allose [periplasm] + ATP [cytosol] + H2O [cytosol] -> ADP [cytosol] + D-Allose [cytosol] + H+ [cytosol] + Phosphate [cytosol]
   Genes: k141_176_82 and k141_95_85 and k141_95_86

55. Ampicilin transport  periplasm
   Ampicillin [periplasm] -> Ampicillin [cytosol]

56. L-asparagine reversible transport via proton symport (periplasm)
   L-Asparagine [periplasm] + H+ [periplasm] -> L-Asparagine [cytosol] + H+ [cytosol]
   Genes: k141_18_144

57. Arsenite efflux via ATP hydrolysis (periplasm), EC 3.6.3.16
   Arsenite [cytosol] + ATP [cytosol] + H2O [cytosol] -> ADP [cytosol] + Arsenite [periplasm] + H+ [cytosol] + Phosphate [cytosol]
   Genes: k141_78_27

58. Arsenate reversible transport via symport (periplasm)
   Arsenate [periplasm] + H+ [periplasm] -> Arsenate [cytosol] + H+ [cytosol]
   Genes: k141_104_18 or k141_78_39

59. L-aspartate transport via ABC system (periplasm), EC 3.6.3.21
   L-Aspartate [periplasm] + ATP [cytosol] + H2O [cytosol] -> ADP [cytosol] + L-Aspartate [cytosol] + H+ [cytosol] + Phosphate [cytosol]
   Genes: (k141_128_79 and k141_128_80 and k141_128_81 and k141_128_82) or (k141_184_245 and k141_184_246 and k141_184_247 and k141_184_248)

60. L-aspartate uptake via facillitated diffusion
   L-Aspartate [periplasm] <-> L-Aspartate [cytosol]
   Genes: k141_49_29

61. Succinate:aspartate antiporter (periplasm)
   L-Aspartate [periplasm] + Succinate [cytosol] <-> L-Aspartate [cytosol] + Succinate [periplasm]
   Genes: k141_128_112 or k141_59_114 or k141_59_129

62. Succinate transport via diffusion in (periplasm)
   Succinate [periplasm] <-> Succinate [cytosol]
   Genes: k141_49_29

63. Citrate transport via succinate antiport (periplasm)
   Citrate [periplasm] + Succinate [cytosol] -> Citrate [cytosol] + Succinate [periplasm]
   Genes: k141_128_121

64. Succinate transport via proton symport (2 H) (periplasm)
   2 H+ [periplasm] + Succinate [periplasm] -> 2 H+ [cytosol] + Succinate [cytosol]
   Genes: k141_138_38 or k141_36_8

65. Succinate:fumarate antiporter (periplasm)
   Fumarate [periplasm] + Succinate [cytosol] <-> Fumarate [cytosol] + Succinate [periplasm]
   Genes: k141_128_112 or k141_59_114 or k141_59_129

66. Fumarate transport via diffusion in (periplasm)
   Fumarate [periplasm] <-> Fumarate [cytosol]
   Genes: k141_49_29

67. Succintate transport via proton symport (3 H) (periplasm)
   3 H+ [periplasm] + Succinate [periplasm] -> 3 H+ [cytosol] + Succinate [cytosol]
   Genes: k141_59_114 or k141_59_129

68. Succinate:malate antiporter (periplasm)
   L-Malate [periplasm] + Succinate [cytosol] <-> L-Malate [cytosol] + Succinate [periplasm]
   Genes: k141_128_112 or k141_59_114 or k141_59_129

69. Succinate:D-tartrate antiporter (periplasm)
   Succinate [cytosol] + D-tartrate [periplasm] <-> Succinate [periplasm] + D-tartrate [cytosol]
   Genes: k141_59_114

70. Tartrate/succinate antiporter (periplasm)
   Succinate [cytosol] + L-tartrate [periplasm] <-> Succinate [periplasm] + L-tartrate [cytosol]
   Genes: k141_184_53

71. Aspartate transport via proton symport (2 H) (periplasm)
   L-Aspartate [periplasm] + 2 H+ [periplasm] -> L-Aspartate [cytosol] + 2 H+ [cytosol]
   Genes: k141_36_8

72. L-asparate transport via proton symport (3 H) (periplasm)
   L-Aspartate [periplasm] + 3 H+ [periplasm] -> L-Aspartate [cytosol] + 3 H+ [cytosol]
   Genes: k141_59_114 or k141_59_129

73. L-aspartate transport in via proton symport (periplasm)
   L-Aspartate [periplasm] + H+ [periplasm] -> L-Aspartate [cytosol] + H+ [cytosol]
   Genes: k141_59_72

74. Beta-alanine transport in via proton symport (periplasm)
   Beta-Alanine [periplasm] + H+ [periplasm] -> Beta-Alanine [cytosol] + H+ [cytosol]
   Genes: k141_126_335 or k141_127_51 or k141_30_62

75. Butanesulfonate transport via ABC system (periplasm)
   ATP [cytosol] + Butanesulfonate [periplasm] + H2O [cytosol] -> ADP [cytosol] + Butanesulfonate [cytosol] + H+ [cytosol] + Phosphate [cytosol]
   Genes: k141_145_124 or k141_175_125 or (k141_145_124 and k141_145_127) or (k141_175_124 and k141_175_125) or (k141_145_124 and k141_145_126 and k141_145_127) or (k141_175_124 and k141_175_125 and k141_175_126)

76. Butyrate transport via proton symport, reversible (periplasm)
   Butyrate (n-C4:0) [periplasm] + H+ [periplasm] -> Butyrate (n-C4:0) [cytosol] + H+ [cytosol]
   Genes: k141_176_156 or k141_59_62

77. Butyrate transport via sodium symport (periplasm)
   Butyrate (n-C4:0) [periplasm] + Sodium [periplasm] -> Butyrate (n-C4:0) [cytosol] + Sodium [cytosol]
   Genes: k141_59_62

78. Benzoate transport in via proton symport (periplasm)
   Benzoate [periplasm] + H+ [periplasm] -> Benzoate [cytosol] + H+ [cytosol]
   Genes: k141_175_134

79. Benzoate transport in via proton symport  2H
   Benzoate [periplasm] + 2 H+ [periplasm] -> Benzoate [cytosol] + 2 H+ [cytosol]
   Genes: k141_36_8

80. Calcium transport via ABC system (periplasm), EC 3.6.3.8
   ATP [cytosol] + Calcium [periplasm] + H2O [cytosol] -> ADP [cytosol] + Calcium [cytosol] + H+ [cytosol] + Phosphate [cytosol]
   Genes: k141_30_31

81. L-Cysteinylglycine (Cys-Gly) transport via ABC system (periplasm)
   ATP [cytosol] + Cys Gly [periplasm] + H2O [cytosol] -> ADP [cytosol] + Cys Gly [cytosol] + H+ [cytosol] + Phosphate [cytosol]
   Genes: k141_36_24 and k141_36_25 and k141_36_26 and k141_36_27 and k141_36_28

82. Citrate proton symport periplasm
   Citrate [periplasm] + H+ [periplasm] -> Citrate [cytosol] + H+ [cytosol]
   Genes: k141_172_373 or k141_31_1

83. Chloramphenicol transport via diffusion  periplasm to cytosol
   Chloramphenicol [periplasm] -> Chloramphenicol [cytosol]

84. CO2 transporter via diffusion (periplasm)
   CO2 [periplasm] <-> CO2 [cytosol]
   Genes: none (spontaneous)

85. Coprogen transport via ABC system (periplasm)
   ATP [cytosol] + Coprogen [periplasm] + H2O [cytosol] -> ADP [cytosol] + Coprogen [cytosol] + H+ [cytosol] + Phosphate [cytosol]
   Genes: k141_138_175 and k141_138_176 and k141_138_177

86. Creatine transport via proton symport  reversible  periplasm
   Creatine cytosol [periplasm] + H+ [periplasm] -> Creatine cytosol [cytosol] + H+ [cytosol]
   Genes: k141_59_101

87. L-carnitine transport via ABC system (periplasm)
   ATP [cytosol] + L-Carnitine [periplasm] + H2O [cytosol] -> ADP [cytosol] + L-Carnitine [cytosol] + H+ [cytosol] + Phosphate [cytosol]
   Genes: (k141_126_317 and k141_126_318) or (k141_176_62 and k141_176_63) or (k141_126_316 and k141_126_317 and k141_126_318)

88. L-carnitine outward transport (H+ antiport)
   L-Carnitine [periplasm] + H+ [periplasm] -> L-Carnitine [cytosol] + H+ [cytosol]
   Genes: k141_59_101

89. Carnitine/butyrobetaine antiporter (periplasm)
   L-Carnitine [periplasm] + Gamma-butyrobetaine [cytosol] -> L-Carnitine [cytosol] + Gamma-butyrobetaine [periplasm]
   Genes: k141_138_68

90. Cytosine transport in via proton symport (periplasm)
   Cytosine [periplasm] + H+ [periplasm] -> Cytosine [cytosol] + H+ [cytosol]
   Genes: k141_175_151

91. Crotonobetaine transport via ABC system (periplasm)
   ATP [cytosol] + Crotonobetaine [periplasm] + H2O [cytosol] -> ADP [cytosol] + Crotonobetaine [cytosol] + H+ [cytosol] + Phosphate [cytosol]
   Genes: k141_126_316 and k141_126_317 and k141_126_318

92. Cronobetaine outward transport (H+ antiport)
   Crotonobetaine [periplasm] + H+ [periplasm] <-> Crotonobetaine [cytosol] + H+ [cytosol]
   Genes: k141_59_101

93. Copper transport via ABC system (periplasm), EC 3.6.3.4
   ATP [cytosol] + Copper [periplasm] + H2O [cytosol] -> ADP [cytosol] + Copper [cytosol] + H+ [cytosol] + Phosphate [cytosol]
   Genes: k141_175_11 or (k141_172_248 and k141_172_249)

94. Cyanate transport via proton symport  periplasm
   Hydrogen cyanide [periplasm] + H+ [periplasm] -> Hydrogen cyanide [cytosol] + H+ [cytosol]
   Genes: k141_172_178 or k141_175_146

95. Cyanate transport via proton symport (periplasm)
   Cyanate [periplasm] + H+ [periplasm] -> Cyanate [cytosol] + H+ [cytosol]
   Genes: k141_175_146

96. D-cysteine uptake via ABC system (periplasm)
   ATP [cytosol] + D-Cysteine [periplasm] + H2O [cytosol] -> ADP [cytosol] + D-Cysteine [cytosol] + H+ [cytosol] + Phosphate [cytosol]

97. Cytidine transport in via proton symport (periplasm)
   Cytidine [periplasm] + H+ [periplasm] -> Cytidine [cytosol] + H+ [cytosol]
   Genes: k141_126_11 or k141_14_5

98. Co transport via diffusion (periplasm to cytosol)
   Carbon monoxide [periplasm] <-> Carbon monoxide [cytosol]
   Genes: none (spontaneous)

99. Deoxyadenosine transport in via proton symport (periplasm)
   Deoxyadenosine [periplasm] + H+ [periplasm] -> Deoxyadenosine [cytosol] + H+ [cytosol]
   Genes: k141_126_11 or k141_14_5

100. D-alanine transport via ABC peptide transporter
   D-Alanine [periplasm] + ATP [cytosol] + H2O [cytosol] -> ADP [cytosol] + D-Alanine [cytosol] + H+ [cytosol] + Phosphate [cytosol]
   Genes: k141_78_100 and k141_78_94 and k141_78_97 and k141_78_98 and k141_78_99

101. D-alanine transport in via proton symport (periplasm)
   D-Alanine [periplasm] + H+ [periplasm] -> D-Alanine [cytosol] + H+ [cytosol]
   Genes: k141_127_51 or k141_30_62

102. M-diaminopimelic acid ABC transport (periplasm)
   Meso-2,6-Diaminoheptanedioate [periplasm] + ATP [cytosol] + H2O [cytosol] -> Meso-2,6-Diaminoheptanedioate [cytosol] + ADP [cytosol] + H+ [cytosol] + Phosphate [cytosol]
   Genes: k141_172_303

103. Deoxycytidine transport in via proton symport (periplasm)
   Deoxycytidine [periplasm] + H+ [periplasm] -> Deoxycytidine [cytosol] + H+ [cytosol]
   Genes: k141_126_11 or k141_14_5

104. 2-dehydro-3-deoxy-D-gluconate transport via proton symport, reversible (periplasm)
   2-Dehydro-3-deoxy-D-gluconate [periplasm] + H+ [periplasm] -> 2-Dehydro-3-deoxy-D-gluconate [cytosol] + H+ [cytosol]
   Genes: k141_121_38

105. Deoxyguanosine transport in via proton symport (periplasm)
   Deoxyguanosine [periplasm] + H+ [periplasm] -> Deoxyguanosine [cytosol] + H+ [cytosol]
   Genes: k141_126_11

106. Dihydroxyacetone transport via facilitated diffusion (periplasm)
   Dihydroxyacetone [periplasm] <-> Dihydroxyacetone [cytosol]

107. Deoxyinosine transport in via proton symport (periplasm)
   Deoxyinosine [periplasm] + H+ [periplasm] -> Deoxyinosine [cytosol] + H+ [cytosol]
   Genes: k141_126_11

108. Deoxy D ribose transport via proton symport periplasm
   Deoxyribose [periplasm] + H+ [periplasm] -> Deoxyribose [cytosol] + H+ [cytosol]
   Genes: k141_126_197

109. D-serine transport in via proton symport (periplasm)
   H+ [periplasm] + D-Serine [periplasm] -> H+ [cytosol] + D-Serine [cytosol]
   Genes: k141_127_51 or k141_30_62

110. Deoxyuridine transport in via proton symport (periplasm)
   Deoxyuridine [periplasm] + H+ [periplasm] -> Deoxyuridine [cytosol] + H+ [cytosol]
   Genes: k141_126_11 or k141_14_5

111. D-xylonate reversible tranposrt (periplasm)
   D-Xylonate [periplasm] <-> D-Xylonate [cytosol]

112. 1-deoxy-d-xyluose transport
   1-deoxy-D-xylulose [periplasm] + H+ [periplasm] -> 1-deoxy-D-xylulose [cytosol] + H+ [cytosol]

113. D-lactate transport via proton symport (periplasm)
   H+ [periplasm] + D-Lactate [periplasm] -> H+ [cytosol] + D-Lactate [cytosol]
   Genes: k141_104_37 or k141_41_58

114. Ethanolamine transport in via proton symport
   Ethanolamine [periplasm] + H+ [periplasm] -> Ethanolamine [cytosol] + H+ [cytosol]
   Genes: k141_110_57

115. Ethanesulfonate transport via ABC system (periplasm)
   ATP [cytosol] + Ethanesulfonate [periplasm] + H2O [cytosol] -> ADP [cytosol] + Ethanesulfonate [cytosol] + H+ [cytosol] + Phosphate [cytosol]
   Genes: k141_145_124 or k141_175_125 or (k141_145_124 and k141_145_127) or (k141_175_124 and k141_175_125) or (k141_145_124 and k141_145_126 and k141_145_127) or (k141_175_124 and k141_175_125 and k141_175_126)

116. Ethanol reversible transport via diffusion (periplasm)
   Ethanol [periplasm] <-> Ethanol [cytosol]
   Genes: none (spontaneous)

117. Fructose-6-phosphate transport via phosphate antiport (periplasm)
   D-Fructose 6-phosphate [periplasm] + 2 Phosphate [cytosol] -> D-Fructose 6-phosphate [cytosol] + 2 Phosphate [periplasm]
   Genes: k141_95_1

118. Fatty-acid--CoA ligase (butanoate transport via vectoral Co-A coupling)
   ATP [cytosol] + Butyrate (n-C4:0) [periplasm] + CoA [cytosol] + H+ [periplasm] -> AMP [cytosol] + Butanoyl-CoA [cytosol] + H+ [cytosol] + Diphosphate [cytosol]
   Genes: k141_138_65

119. Fatty-acid--CoA ligase (isovalerate transport via vectoral Co-A coupling)
   3-Methylbutanoic acid [periplasm] + ATP [cytosol] + CoA [cytosol] + H+ [periplasm] -> AMP [cytosol] + H+ [cytosol] + Isovaleryl-CoA [cytosol] + Diphosphate [cytosol]
   Genes: k141_138_65

120. Fatty-acid--CoA ligase (pentanoate / valerate transport via vectoral Co-A coupling)
   ATP [cytosol] + CoA [cytosol] + H+ [periplasm] + Pentanoate [periplasm] -> AMP [cytosol] + H+ [cytosol] + Diphosphate [cytosol] + Pentanoyl-CoA [cytosol]
   Genes: k141_138_65 or k141_172_193 or k141_172_91

121. FAD transporter, periplasm
   FAD [cytosol] -> FAD [periplasm]
   Genes: k141_172_376

122. Formaldehyde transport via diffusion (periplasm)
   Formaldehyde [periplasm] <-> Formaldehyde [cytosol]
   Genes: none (spontaneous)

123. Iron (III) transport via ABC system (GTP) (periplasm)
   Iron (Fe3+) [periplasm] + GTP [cytosol] + H2O [cytosol] -> Iron (Fe3+) [cytosol] + GDP [cytosol] + H+ [cytosol] + Phosphate [cytosol]
   Genes: k141_78_148

124. Enterochelin transport2 via ABC system periplasm
   ATP [cytosol] + Enterochelin [cytosol] + H2O [cytosol] -> ADP [cytosol] + Enterochelin [periplasm] + H+ [cytosol] + Phosphate [cytosol]
   Genes: k141_175_45 or k141_181_116

125. Enterochelin transport (secretion)
   Enterochelin [cytosol] + H+ [periplasm] -> Enterochelin [periplasm] + H+ [cytosol]
   Genes: k141_128_142

126. FMN transporter, periplasm
   FMN C17H19N4O9P [cytosol] -> FMN C17H19N4O9P [periplasm]
   Genes: k141_172_376

127. Formamide transport
   Formamide [cytosol] <-> Formamide [periplasm]

128. D-fructuronate transport via proton symport, reversible (periplasm)
   D-Fructuronate [periplasm] + H+ [periplasm] -> D-Fructuronate [cytosol] + H+ [cytosol]
   Genes: k141_71_69

129. L-fucose transport via proton symport (periplasm)
   L-Fucose [periplasm] + H+ [periplasm] -> L-Fucose [cytosol] + H+ [cytosol]
   Genes: k141_126_197

130. Fumarate transport via proton symport (2 H) (periplasm)
   Fumarate [periplasm] + 2 H+ [periplasm] -> Fumarate [cytosol] + 2 H+ [cytosol]
   Genes: k141_36_8

131. Fumarate transport via proton symport (3 H) (periplasm)
   Fumarate [periplasm] + 3 H+ [periplasm] -> Fumarate [cytosol] + 3 H+ [cytosol]
   Genes: k141_128_112 or k141_59_114 or k141_59_129

132. Sn-glycerol-3-phosphocholine transport via ABC system (periplasm)
   ATP [cytosol] + Sn-Glycero-3-phosphocholine [periplasm] + H2O [cytosol] -> ADP [cytosol] + Sn-Glycero-3-phosphocholine [cytosol] + H+ [cytosol] + Phosphate [cytosol]
   Genes: k141_78_101 and k141_78_102 and k141_78_103 and k141_78_104

133. Sn-glycerol-3-phosphoethanolamine transport via ABC system (periplasm)
   ATP [cytosol] + Sn-Glycero-3-phosphoethanolamine [periplasm] + H2O [cytosol] -> ADP [cytosol] + Sn-Glycero-3-phosphoethanolamine [cytosol] + H+ [cytosol] + Phosphate [cytosol]
   Genes: k141_78_101 and k141_78_102 and k141_78_103 and k141_78_104

134. Sn-glycerol-3-phosphoglycerol transport via ABC system (periplasm)
   ATP [cytosol] + Glycerophosphoglycerol [periplasm] + H2O [cytosol] -> ADP [cytosol] + Glycerophosphoglycerol [cytosol] + H+ [cytosol] + Phosphate [cytosol]
   Genes: k141_78_101 and k141_78_102 and k141_78_103 and k141_78_104

135. Sn-glycerol-3-phosphoethanolamine transport via ABC system (periplasm)
   ATP [cytosol] + Sn-Glycero-3-phospho-1-inositol [periplasm] + H2O [cytosol] -> ADP [cytosol] + Sn-Glycero-3-phospho-1-inositol [cytosol] + H+ [cytosol] + Phosphate [cytosol]
   Genes: k141_78_101 and k141_78_102 and k141_78_103 and k141_78_104

136. Sn-glycerol-3-phosphoserine transport via ABC system (periplasm)
   ATP [cytosol] + Glycerophosphoserine [periplasm] + H2O [cytosol] -> ADP [cytosol] + Glycerophosphoserine [cytosol] + H+ [cytosol] + Phosphate [cytosol]
   Genes: k141_78_101 and k141_78_102 and k141_78_103 and k141_78_104

137. Glucose-6-phosphate transport via phosphate antiport (periplasm)
   D-Glucose 6-phosphate [periplasm] + 2 Phosphate [cytosol] -> D-Glucose 6-phosphate [cytosol] + 2 Phosphate [periplasm]
   Genes: k141_95_1

138. L-galactonate transport via proton symport (periplasm)
   L-Galactonate [periplasm] + H+ [periplasm] -> L-Galactonate [cytosol] + H+ [cytosol]
   Genes: k141_71_22

139. D-galactonate transport via proton symport (periplasm)
   D-Galactonate [periplasm] + H+ [periplasm] -> D-Galactonate [cytosol] + H+ [cytosol]
   Genes: k141_95_27

140. D-galactarte transport via proton symport, reversible (periplasm)
   D-Galactarate [periplasm] + H+ [periplasm] -> D-Galactarate [cytosol] + H+ [cytosol]
   Genes: k141_126_209 or k141_176_182 or k141_184_112 or k141_95_27

141. D-galacturonate transport via proton symport, reversible (periplasm)
   D-Galacturonate [periplasm] + H+ [periplasm] -> D-Galacturonate [cytosol] + H+ [cytosol]
   Genes: k141_184_82 or (k141_126_20 and k141_126_22)

142. D-galactose transport via ABC system (periplasm), EC 3.6.3.17
   ATP [cytosol] + D-Galactose [periplasm] + H2O [cytosol] -> ADP [cytosol] + D-Galactose [cytosol] + H+ [cytosol] + Phosphate [cytosol]
   Genes: (k141_176_81 and k141_176_82 and k141_176_83) or (k141_30_42 and k141_30_43 and k141_30_45) or (k141_30_42 and k141_30_43 and k141_30_44 and k141_30_45)

143. D-galactose transport in via proton symport (periplasm)
   D-Galactose [periplasm] + H+ [periplasm] -> D-Galactose [cytosol] + H+ [cytosol]
   Genes: k141_126_35

144. D-Glucosamine 6-phosphate transport via phosphate antiport (periplasm)
   D-Glucosamine 6-phosphate [periplasm] + 2 Phosphate [cytosol] -> D-Glucosamine 6-phosphate [cytosol] + 2 Phosphate [periplasm]
   Genes: k141_95_1

145. D-gluconate transport via proton symport, reversible (periplasm)
   D-Gluconate [periplasm] + H+ [periplasm] -> D-Gluconate [cytosol] + H+ [cytosol]
   Genes: k141_30_9 or k141_71_69 or k141_78_116 or k141_78_141

146. D-glucarate transport via proton symport, reversible (periplasm)
   D-Glucarate [periplasm] + H+ [periplasm] -> D-Glucarate [cytosol] + H+ [cytosol]
   Genes: k141_126_209 or k141_176_182 or k141_184_112 or k141_95_27

147. D-glucuronate transport via proton symport, reversible (periplasm)
   D-Glucuronate [periplasm] + H+ [periplasm] -> D-Glucuronate [cytosol] + H+ [cytosol]
   Genes: k141_121_38 or k141_184_82 or (k141_126_20 and k141_126_22)

Subsystem: Transport, Inner Membrane